LPL_AU3 (Devlin-Moyer/macaw): map00660
Organism: Lactiplantibacillus plantarum WCFS1
3 reactions and 7 genes.

1. Acetolactate synthase, EC 2.2.1.6
   H+ + 2 Pyruvate -> (S)-2-Acetolactate + CO2  (cytosol)
   Genes: (lp_0852) or (lp_3589) or (lp_3587) or (lp_0849) or (lp_2629) or (lp_1005)

2. Acetolactate decarboxylase, EC 4.1.1.5
   (S)-2-Acetolactate + H+ -> R Acetoin C4H8O2 + CO2  (cytosol)
   Genes: lp_2030

3. 2-aceto-2-hydroxybutanoate synthase, EC 2.2.1.6
   2-Oxobutanoate + H+ + Pyruvate -> CO2 + (S)-2-Aceto-2-hydroxybutanoate  (cytosol)
   Genes: lp_1005